One subsystem of SRR9220428.asm1 (Gibbons-Lab/2021_microbiome_course_data), a genome-scale metabolic model of an organism or community that the file does not name: 4 reactions and 7 genes.
The model file names no subsystems; reactions are grouped by the subsystem or pathway that their identifiers have in BiGG, VMH, KEGG or MetaCyc, so a group may be only a fragment of its pathway.

reaction | equation | compartment | EC | gene rule | PMID
Fatty acid biosynthesis (n-C14:1) | Dodecanoyl-ACP (n-C12:0ACP) + 2 H+ + Malonyl-[acyl-carrier protein] + NADPH -> Acyl carrier protein + CO2 + H2O + NADP+ + Cis-tetradec-7-enoyl-[acyl-carrier protein] (n-C14:1) | cytosol | - | (k141_125_40 and k141_29_58 and k141_29_61) or (k141_125_40 and k141_29_58 and k141_29_60 and k141_29_61) | -
B-ketoacyl synthetase (octadecanoate) | Acetyl-CoA + 23 H+ + 8 Malonyl CoA + 16 NADPH -> 8 CO2 + 9 CoA + 7 H2O + 16 NADP+ + Octadecanoate (n-C18:0) | cytosol | 2.3.1.41 | (k141_106_53 and k141_29_58 and k141_29_60 and k141_29_61 and k141_29_62) or (k141_125_40 and k141_29_58 and k141_29_60 and k141_29_61 and k141_29_62 and k141_60_106) | -
B-ketoacyl synthetase (n-C18:1) | Acetyl-CoA + 22 H+ + 8 Malonyl CoA + 15 NADPH -> 8 CO2 + 9 CoA + 7 H2O + 15 NADP+ + Octadecenoate (n-C18:1) | cytosol | - | (k141_106_53 and k141_29_58 and k141_29_60 and k141_29_61 and k141_29_62) or (k141_125_40 and k141_29_58 and k141_29_60 and k141_29_61 and k141_29_62 and k141_60_106) | -
B-ketoacyl synthetase (n-C16:1) | Acetyl-CoA + 19 H+ + 7 Malonyl CoA + 13 NADPH -> 7 CO2 + 8 CoA + 6 H2O + Hexadecenoate (n-C16:1) + 13 NADP+ | cytosol | - | (k141_106_53 and k141_29_58 and k141_29_60 and k141_29_61 and k141_29_62) or (k141_125_40 and k141_29_58 and k141_29_60 and k141_29_61 and k141_29_62 and k141_60_106) | -

Subsystem: Fatty acid synthesis